Polyprenyl Metabolism in an organism or community that the file does not name
Subsystem of SRR9219867.asm1 (Gibbons-Lab/2021_microbiome_course_data), a genome-scale metabolic model of an organism or community that the file does not name. It holds 6 reactions and 4 genes.
The model file names no subsystems; reactions are grouped by the subsystem or pathway that their identifiers have in BiGG, VMH, KEGG or MetaCyc, so a group may be only a fragment of its pathway.

reaction | equation | compartment | EC | gene rule | PMID
HMEDS | 2-C-methyl-D-erythritol 2,4-cyclodiphosphate + 2 Reduced ferredoxin → 2 Oxidized ferredoxin + H2O + Hmbpp c | cytosol | - | k141_134_62 | -
HMEDR | 2 H+ + Hmbpp c + NADH → H2O + Isopentenyl diphosphate + NAD+ | cytosol | - | k141_282_82 | -
Decaprenyl synthase | Farnesyl diphosphate + 7 Isopentenyl diphosphate → All trans Decaprenyl diphosphate + 7 Diphosphate | cytosol | 2.5.1.91 | k141_30_39 or k141_63_36 | -
Undecaprenyl-diphosphate synthase | All trans Decaprenyl diphosphate + Isopentenyl diphosphate + H+ → Diphosphate + Undecaprenyl diphosphate | cytosol | - | k141_30_39 | -
IPDPUDCT | Geranylgeranyl diphosphate + 7 Isopentenyl diphosphate + H+ → 7 Diphosphate + Undecaprenyl diphosphate | cytosol | - | k141_30_39 | -
2C-methyl-D-erythritol 2,4 cyclodiphosphate dehydratase | 2-C-methyl-D-erythritol 2,4-cyclodiphosphate + H+ → 1-hydroxy-2-methyl-2-(E)-butenyl 4-diphosphate + H2O | cytosol | - | k141_134_62 | -

Genes: k141_30_39, k141_63_36, k141_282_82, k141_134_62